One subsystem of eciCG875_repaired (xueliang20/MPECMM), a genome-scale metabolic model of Corynebacterium glutamicum ATCC 13032: 63 reactions.
The model file names no subsystems; reactions are grouped by the subsystem or pathway that their identifiers have in BiGG, VMH, KEGG or MetaCyc, so a group may be only a fragment of its pathway.

reaction | equation | compartment | EC | gene rule | PMID
Meso-2,6-Diaminoheptanedioate transport via diffusion (extracellular to periplasm) | meso-2,6-Diaminoheptanedioate [extracellular space] ⇌ meso-2,6-Diaminoheptanedioate [cytosol] | several | - | - | -
3AMP transport via diffusion (extracellular to periplasm) | 3-AMP [extracellular space] ⇌ 3-AMP [cytosol] | several | - | - | -
3GMP transport via diffusion (extracellular to periplasm) | 3-GMP [extracellular space] ⇌ 3-GMP [cytosol] | several | - | - | -
3UMP transport via diffusion (extracellular to periplasm) | 3-UMP [extracellular space] ⇌ 3-UMP [cytosol] | several | - | - | -
Acetoacetate transport via diffusion (extracellular to periplasm) | Acetoacetate [extracellular space] ⇌ Acetoacetate [cytosol] | several | - | - | -
N-acetyl-D-glucosamine 1-phosphate transport via diffusion (extracellular to periplasm) | N-Acetyl-D-glucosamine 1-phosphate [extracellular space] ⇌ N-Acetyl-D-glucosamine 1-phosphate [cytosol] | several | - | - | -
N-Acetyl-D-glucosamine transport via diffusion (extracellular to periplasm) | N-Acetyl-D-glucosamine [extracellular space] ⇌ N-Acetyl-D-glucosamine [cytosol] | several | - | - | -
O-Acetyl-L-serine transport via diffusion (extracellular to periplasm) | O-Acetyl-L-serine [extracellular space] ⇌ O-Acetyl-L-serine [cytosol] | several | - | - | -
D-alanyl-D-alanine (DalaDala) transport via diffusion (extracellular to periplasm) | D-Alanyl-D-alanine [extracellular space] ⇌ D-Alanyl-D-alanine [cytosol] | several | - | - | -
L-alanine transport via diffusion (extracellular to periplasm) | L-Alanine [extracellular space] ⇌ L-Alanine [cytosol] | several | - | - | -
AMP transport via diffusion (extracellular to periplasm) | AMP [extracellular space] ⇌ AMP [cytosol] | several | - | - | -
Beta-alanine transport via diffusion (extracellular to periplasm) | beta-Alanine [extracellular space] ⇌ beta-Alanine [cytosol] | several | - | - | -
L-Cysteinylglycine transport via diffusion (extracellular to periplasm) | Cys-Gly [extracellular space] ⇌ Cys-Gly [cytosol] | several | - | - | -
Citrate transport via diffusion (extracellular to periplasm) | Citrate [extracellular space] ⇌ Citrate [cytosol] | several | - | - | -
Copper (Cu+1) transport via diffusion (extracellular to periplasm) | Cu+ [extracellular space] ⇌ Cu+ [cytosol] | several | - | - | -
Cyanide transport via diffusion (extracellular to periplasm) | Hydrogen cyanide [extracellular space] ⇌ Hydrogen cyanide [cytosol] | several | - | - | -
D-Alanine transport via diffusion (extracellular to periplasm) | D-Alanine [extracellular space] ⇌ D-Alanine [cytosol] | several | - | - | -
DAMP transport via diffusion (extracellular to periplasm) | dAMP [extracellular space] ⇌ dAMP [cytosol] | several | - | - | -
DCMP transport via diffusion (extracellular to periplasm) | dCMP [extracellular space] ⇌ dCMP [cytosol] | several | - | - | -
DGMP transport via diffusion (extracellular to periplasm) | dGMP [extracellular space] ⇌ dGMP [cytosol] | several | - | - | -
Deoxyguanosine transport via diffusion (extracellular to periplasm) | Deoxyguanosine [extracellular space] ⇌ Deoxyguanosine [cytosol] | several | - | - | -
DIMP transport via diffusion (extracellular to periplasm) | dIMP [extracellular space] ⇌ dIMP [cytosol] | several | - | - | -
Deoxyinosine transport via diffusion (extracellular to periplasm) | Deoxyinosine [extracellular space] ⇌ Deoxyinosine [cytosol] | several | - | - | -
Dimethyl sulfoxide transport via diffusion (extracellular to periplasm) | Dimethyl sulfoxide [extracellular space] ⇌ Dimethyl sulfoxide [cytosol] | several | - | - | -
Dimethyl sulfide transport via diffusion (extracellular to periplasm) | Dimethyl sulfide [extracellular space] ⇌ Dimethyl sulfide [cytosol] | several | - | - | -
DTMP transport via diffusion (extracellular to periplasm) | dTMP [extracellular space] ⇌ dTMP [cytosol] | several | - | - | -
DUMP transport via diffusion (extracellular to periplasm) | dUMP [extracellular space] ⇌ dUMP [cytosol] | several | - | - | -
Ethanolamine transport via diffusion (extracellular) | Ethanolamine [extracellular space] ⇌ Ethanolamine [cytosol] | several | - | - | -
Fructose 6-phosphate transport via diffusion (extracellular to periplasm) | D-Fructose 6-phosphate [extracellular space] ⇌ D-Fructose 6-phosphate [cytosol] | several | - | - | -
Iron (III) transport via diffusion (extracellular to periplasm) | Fe3+ [extracellular space] ⇌ Fe3+ [cytosol] | several | - | - | -
D-fructose transport via diffusion (extracellular to periplasm) | D-Fructose [extracellular space] ⇌ D-Fructose [cytosol] | several | - | - | -
Fumarate transport via diffusion (extracellular to periplasm) | Fumarate [extracellular space] ⇌ Fumarate [cytosol] | several | - | - | -
Glycero-3-phosphoethanolamine transport via diffusion (extracellular to periplasm) | sn-Glycero-3-phosphoethanolamine [extracellular space] ⇌ sn-Glycero-3-phosphoethanolamine [cytosol] | several | - | - | -
Glycerophoglycerol transport via diffusion (extracellular to periplasm) | Glycerophosphoglycerol [extracellular space] ⇌ Glycerophosphoglycerol [cytosol] | several | - | - | -
Glycero-3-phospho-1-inositol transport via diffusion (extracellular to periplasm) | sn-Glycero-3-phospho-1-inositol [extracellular space] ⇌ sn-Glycero-3-phospho-1-inositol [cytosol] | several | - | - | -
Glycerophosphserine transport via diffusion (extracellular to periplasm) | Glycerophosphoserine [extracellular space] ⇌ Glycerophosphoserine [cytosol] | several | - | - | -
Glucose 6-phosphate transport via diffusion (extracellular to periplasm) | D-Glucose 6-phosphate [extracellular space] ⇌ D-Glucose 6-phosphate [cytosol] | several | - | - | -
D-galactose 1-phosphate transport via diffusion (extracellular to periplasm) | alpha-D-Galactose 1-phosphate [extracellular space] ⇌ alpha-D-Galactose 1-phosphate [cytosol] | several | - | - | -
D-glucosamine 6-phosphate transport via diffusion (extracellular to periplasm) | D-Glucosamine 6-phosphate [extracellular space] ⇌ D-Glucosamine 6-phosphate [cytosol] | several | - | - | -
D-glucosamine transport via diffusion (extracellular to periplasm) | D-Glucosamine [extracellular space] ⇌ D-Glucosamine [cytosol] | several | - | - | -
D-glucuronate 1-phosphate transport via diffusion (extracellular to periplasm) | D-Glucuronate 1-phosphate [extracellular space] ⇌ D-Glucuronate 1-phosphate [cytosol] | several | - | - | -
L-glutamate transport via diffusion (extracellular to periplasm) | L-Glutamate [extracellular space] ⇌ L-Glutamate [cytosol] | several | - | - | -
Glycerol-3-phosphate transport via diffusion (extracellular to periplasm) | Glycerol 3-phosphate [extracellular space] ⇌ Glycerol 3-phosphate [cytosol] | several | - | - | -
Glycine transport via diffusion (extracellular to periplasm) | Glycine [extracellular space] ⇌ Glycine [cytosol] | several | - | - | -
GMP transport via diffusion (extracellular to periplasm) | GMP [extracellular space] ⇌ GMP [cytosol] | several | - | - | -
Guanosine transport via diffusion (extracellular to periplasm) | Guanosine [extracellular space] ⇌ Guanosine [cytosol] | several | - | - | -
Glutathione transport via diffusion (extracellular to periplasm) | Reduced glutathione [extracellular space] ⇌ Reduced glutathione [cytosol] | several | - | - | -
H2s transport via diffusion (extracellular to periplasm) | Hydrogen sulfide [extracellular space] ⇌ Hydrogen sulfide [cytosol] | several | - | - | -
L-homoserine transport via diffusion (extracellular to periplasm) | L-Homoserine [extracellular space] ⇌ L-Homoserine [cytosol] | several | - | - | -
Sodium transport via diffusion (extracellular to periplasm) | Sodium [extracellular space] ⇌ Sodium [cytosol] | several | - | - | -
Nitrate transport via diffusion (extracellular to periplasm) | Nitrate [extracellular space] ⇌ Nitrate [cytosol] | several | - | - | -
Nitric oxide transport via diffusion (extracellular to periplasm) | Nitric oxide [extracellular space] ⇌ Nitric oxide [cytosol] | several | - | - | -
Superoxide anion transport via diffusion (extracellular to periplasm) | Superoxide anion [extracellular space] ⇌ Superoxide anion [cytosol] | several | - | - | -
Phospho-L-serine transport via diffusion (extracellular to periplasm) | O-Phospho-L-serine [extracellular space] ⇌ O-Phospho-L-serine [cytosol] | several | - | - | -
Ribose 5-phosphate transport via diffusion (extracellular to periplasm) | alpha-D-Ribose 5-phosphate [extracellular space] ⇌ alpha-D-Ribose 5-phosphate [cytosol] | several | - | - | -
L-xylulose transport via diffusion (extracellular to periplasm) | L-Xylulose [extracellular space] ⇌ L-Xylulose [cytosol] | several | - | - | -
Chloride (Cl-1) transport via diffusion (extracellular to periplasm) | Chloride [extracellular space] ⇌ Chloride [cytosol] | several | - | - | -
D-arabinose transport via diffusion (extracellular to periplasm) | arab_D [extracellular space] ⇌ arab_D [cytosol] | several | - | - | -
Decanoate transport via diffusion (extracellular to periplasm) | Decanoate (n-C10:0) [extracellular space] ⇌ Decanoate (n-C10:0) [cytosol] | several | - | - | -
D-glucose 1-phosphate transport via diffusion | D-Glucose 1-phosphate [extracellular space] ⇌ D-Glucose 1-phosphate [cytosol] | several | - | - | -
3CMP transport via diffusion (extracellular to periplasm) | 3-cmp [extracellular space] ⇌ 3-cmp [cytosol] | several | - | - | -
N-acetyl-D-mannosamine transport via diffusion (extracellular to periplasm) | N-Acetyl-D-mannosamine [extracellular space] ⇌ N-Acetyl-D-mannosamine [cytosol] | several | - | - | -
4-aminobutyrate transport via diffusion (extracellular to periplasm) | 4-Aminobutanoate [extracellular space] ⇌ 4-Aminobutanoate [cytosol] | several | - | - | -

Subsystem: Transport, Outer Membrane Porin